A KEGG organism pathway
Organism: Cobetia sp. 4B (Prokaryotes > Bacteria > other Gammaproteobacteria > Cobetia)
Genes are placed on KEGG's reference pathway by orthology. The organism may not use every step.

Reaction sequence 1
1) Betaine => N,N-Dimethylglycine. Betaine + NADH + H+ + Oxygen <=> N,N-Dimethylglycine + NAD+ + Formaldehyde + H2O (R13016, EC 1.14.13.251). Catalysed by glycine betaine monooxygenase A: H2O77_02200; glycine betaine monooxygenase B: H2O77_02205.
2) N,N-Dimethylglycine => Sarcosine. N,N-Dimethylglycine + 2 Oxidized ferredoxin + H2O <=> Sarcosine + Formaldehyde + 2 Reduced ferredoxin + 2 H+ (R13028, EC 1.5.7.3). Catalysed by N,N-dimethylglycine/sarcosine dehydrogenase: dgcA (H2O77_02115); N,N-dimethylglycine/sarcosine dehydrogenase ferredoxin subunit: H2O77_02120; N,N-dimethylglycine/sarcosine catabolism electron transfer flavoprotein subunit alpha: H2O77_02125; N,N-dimethylglycine/sarcosine catabolism electron transfer flavoprotein subunit beta: H2O77_02130.
3) Sarcosine => Glycine. Sarcosine + H2O + Oxygen <=> Glycine + Formaldehyde + Hydrogen peroxide (R00610, EC 1.5.3.1). Catalysed by sarcosine oxidase, subunit alpha: H2O77_02235; sarcosine oxidase, subunit beta: H2O77_02225; sarcosine oxidase, subunit delta: H2O77_02230; sarcosine oxidase, subunit gamma: soxG (H2O77_02240). Alternatively: Sarcosine + Tetrahydrofolate + Oxygen <=> Glycine + 5,10-Methylenetetrahydrofolate + Hydrogen peroxide (R12967, EC 1.5.3.24). Catalysed by sarcosine oxidase, subunit alpha: H2O77_02235; sarcosine oxidase, subunit beta: H2O77_02225; sarcosine oxidase, subunit delta: H2O77_02230; sarcosine oxidase, subunit gamma: soxG. Alternatively: Sarcosine + 2 Oxidized ferredoxin + H2O <=> Glycine + Formaldehyde + 2 Reduced ferredoxin + 2 H+ (R13029, EC 1.5.7.3). Catalysed by N,N-dimethylglycine/sarcosine dehydrogenase: dgcA; N,N-dimethylglycine/sarcosine dehydrogenase ferredoxin subunit: H2O77_02120; N,N-dimethylglycine/sarcosine catabolism electron transfer flavoprotein subunit alpha: H2O77_02125; N,N-dimethylglycine/sarcosine catabolism electron transfer flavoprotein subunit beta: H2O77_02130.
4) Glycine <=> L-Serine. 5,10-Methylenetetrahydrofolate + Glycine + H2O <=> Tetrahydrofolate + L-Serine (R00945, EC 2.1.2.1). Catalysed by glycine hydroxymethyltransferase: H2O77_02220, H2O77_13315.
5) L-Serine => Pyruvate. L-Serine <=> Pyruvate + Ammonia (R00220, EC 4.3.1.17, 4.3.1.19). Catalysed by L-serine dehydratase: H2O77_15370; threonine dehydratase: ilvA (H2O77_00120), H2O77_13915.

Reaction sequence 2
1) L-Aspartate => 4-Phospho-L-aspartate. ATP + L-Aspartate <=> ADP + 4-Phospho-L-aspartate (R00480, EC 2.7.2.4). Catalysed by aspartate kinase: H2O77_15660.
2) 4-Phospho-L-aspartate => L-Aspartate 4-semialdehyde. L-Aspartate 4-semialdehyde + Orthophosphate + NADP+ <=> 4-Phospho-L-aspartate + NADPH + H+ (R02291, EC 1.2.1.11). Catalysed by aspartate-semialdehyde dehydrogenase: asd (H2O77_05070).
3) L-Aspartate 4-semialdehyde <=> L-Homoserine. L-Homoserine + NAD+ <=> L-Aspartate 4-semialdehyde + NADH + H+ (R01773, EC 1.1.1.3). Catalysed by homoserine dehydrogenase: H2O77_16285. Alternatively: L-Homoserine + NADP+ <=> L-Aspartate 4-semialdehyde + NADPH + H+ (R01775, EC 1.1.1.3). Catalysed by homoserine dehydrogenase: H2O77_16285.
4) L-Homoserine => O-Phospho-L-homoserine. ATP + L-Homoserine <=> ADP + O-Phospho-L-homoserine (R01771, EC 2.7.1.39). Catalysed by homoserine kinase type II: H2O77_01070.
5) O-Phospho-L-homoserine => L-Threonine. O-Phospho-L-homoserine + H2O <=> L-Threonine + Orthophosphate (R01466, EC 4.2.3.1). Catalysed by threonine synthase: H2O77_16280.

Reaction sequence 3
1) L-Aspartate => 4-Phospho-L-aspartate. Reaction R00480 (H2O77_15660), as in step 1 of reaction sequence 2.
2) 4-Phospho-L-aspartate => L-Aspartate 4-semialdehyde. Reaction R02291 (asd), as in step 2 of reaction sequence 2.
3) L-Aspartate 4-semialdehyde => L-2,4-Diaminobutanoate. L-Glutamate + L-Aspartate 4-semialdehyde <=> 2-Oxoglutarate + L-2,4-Diaminobutanoate (R06977, EC 2.6.1.76). Catalysed by diaminobutyrate-2-oxoglutarate transaminase: ectB (H2O77_09075); L-2,4-diaminobutyrate transaminase: H2O77_13920.
4) L-2,4-Diaminobutanoate => N(gamma)-Acetyldiaminobutyrate. L-2,4-Diaminobutanoate + Acetyl-CoA <=> N(gamma)-Acetyldiaminobutyrate + CoA (R06978, EC 2.3.1.178). Catalysed by L-2,4-diaminobutyric acid acetyltransferase: ectA (H2O77_09080).
5) N(gamma)-Acetyldiaminobutyrate => Ectoine. N(gamma)-Acetyldiaminobutyrate <=> H2O + Ectoine (R06979, EC 4.2.1.108). Catalysed by L-ectoine synthase: H2O77_09070.

Reaction sequence 4
1) Ectoine => N(alpha)-Acetyl-L-2,4-diaminobutyrate. Ectoine + H2O <=> N(alpha)-Acetyl-L-2,4-diaminobutyrate (R09800, EC 3.5.4.44). Catalysed by ectoine hydrolase: doeA (H2O77_14435).
2) N(alpha)-Acetyl-L-2,4-diaminobutyrate => L-2,4-Diaminobutanoate. N(alpha)-Acetyl-L-2,4-diaminobutyrate + H2O <=> L-2,4-Diaminobutanoate + Acetate (R09801, EC 3.5.1.125). Catalysed by N2-acetyl-L-2,4-diaminobutanoate deacetylase: doeB (H2O77_14430).
3) L-2,4-Diaminobutanoate => L-Aspartate 4-semialdehyde. Reaction R06977 (ectB, H2O77_13920), as in step 3 of reaction sequence 3.
4) L-Aspartate 4-semialdehyde => L-Aspartate. L-Aspartate 4-semialdehyde + NAD+ + H2O <=> L-Aspartate + NADH + H+ (R09805, EC 1.2.1.-). Catalysed by aspartate-semialdehyde dehydrogenase: H2O77_13925.

Reaction sequence 5
1) 3-Phospho-D-glycerate <=> 3-Phosphonooxypyruvate. 3-Phospho-D-glycerate + NAD+ <=> 3-Phosphonooxypyruvate + NADH + H+ (R01513, EC 1.1.1.95). Catalysed by D-3-phosphoglycerate dehydrogenase / 2-oxoglutarate reductase: serA (H2O77_00230), H2O77_11260.
2) 3-Phosphonooxypyruvate <=> O-Phospho-L-serine. O-Phospho-L-serine + 2-Oxoglutarate <=> 3-Phosphonooxypyruvate + L-Glutamate (R04173, EC 2.6.1.52). Catalysed by phosphoserine aminotransferase: serC (H2O77_13740).
3) O-Phospho-L-serine => L-Serine. O-Phospho-L-serine + H2O <=> L-Serine + Orthophosphate (R00582, EC 3.1.3.3). Catalysed by phosphoserine phosphatase: serB (H2O77_05505).

Reaction sequence 6
1) Choline => Betaine aldehyde. Choline + Acceptor <=> Betaine aldehyde + Reduced acceptor (R01025, EC 1.1.99.1). Catalysed by choline dehydrogenase: betA (H2O77_03145).
2) Betaine aldehyde => Betaine. Betaine aldehyde + NAD+ + H2O <=> Betaine + NADH + 2 H+ (R02565, EC 1.2.1.8). Catalysed by betaine-aldehyde dehydrogenase: betB (H2O77_03150), H2O77_09825. Alternatively: Betaine aldehyde + NADP+ + H2O <=> Betaine + NADPH + 2 H+ (R02566, EC 1.2.1.8). Catalysed by betaine-aldehyde dehydrogenase: betB, H2O77_09825.

Reaction sequence 7
1) Glycine + Lipoylprotein <=> [Protein]-S8-aminomethyldihydrolipoyllysine + CO2 (R03425, EC 1.4.4.2). Catalysed by glycine cleavage system P protein (glycine dehydrogenase): gcvP (H2O77_06125).
2) [Protein]-S8-aminomethyldihydrolipoyllysine + Tetrahydrofolate <=> Dihydrolipoylprotein + 5,10-Methylenetetrahydrofolate + Ammonia (R04125, EC 2.1.2.10). Catalysed by glycine cleavage system T protein (aminomethyltransferase): gcvT (H2O77_06140), H2O77_07425.
3) Dihydrolipoylprotein => Lipoylprotein. Dihydrolipoylprotein + NAD+ <=> Lipoylprotein + NADH + H+ (R03815, EC 1.8.1.4). Catalysed by dihydrolipoyl dehydrogenase: lpdA (H2O77_02550), H2O77_06045.
4) From the substrate of step 2: Glycine + Tetrahydrofolate => Ammonia + 5,10-Methylenetetrahydrofolate. Glycine + Tetrahydrofolate + NAD+ <=> 5,10-Methylenetetrahydrofolate + Ammonia + CO2 + NADH + H+ (R01221, EC 1.4.1.27). Catalysed by glycine cleavage system P protein (glycine dehydrogenase): gcvP; dihydrolipoyl dehydrogenase: lpdA, H2O77_06045; glycine cleavage system T protein (aminomethyltransferase): gcvT, H2O77_07425; glycine cleavage system H protein: gcvH (H2O77_06130).

Further reactions
Ectoine => 5-Hydroxyectoine. Ectoine + 2-Oxoglutarate + Oxygen <=> 5-Hydroxyectoine + Succinate + CO2 (R08050, EC 1.14.11.55). Catalysed by ectoine hydroxylase: thpD (H2O77_01055).
5-Hydroxyectoine <=> (2S,3S)-2-Acetamido-3-hydroxy-4-aminobutyrate. 5-Hydroxyectoine + H2O <=> (2S,3S)-2-Acetamido-3-hydroxy-4-aminobutyrate (R13638, EC 3.5.4.44). Catalysed by ectoine hydrolase: doeA.
(2S,3S)-2-Acetamido-3-hydroxy-4-aminobutyrate => 4-Amino-L-allothreonine. (2S,3S)-2-Acetamido-3-hydroxy-4-aminobutyrate + H2O <=> 4-Amino-L-allothreonine + Acetate (R13639, EC 3.5.1.125). Catalysed by N2-acetyl-L-2,4-diaminobutanoate deacetylase: doeB.
L-Threonine <=> Glycine. L-Threonine <=> Glycine + Acetaldehyde (R00751, EC 4.1.2.48). Catalysed by threonine aldolase: H2O77_01515.
Glycine <=> L-2-Amino-3-oxobutanoic acid. Acetyl-CoA + Glycine <=> CoA + L-2-Amino-3-oxobutanoic acid (R00371, EC 2.3.1.29). Catalysed by glycine C-acetyltransferase: H2O77_10510.
Glycine <=> L-Allothreonine. L-Allothreonine <=> Glycine + Acetaldehyde (R06171, EC 4.1.2.48). Catalysed by threonine aldolase: H2O77_01515.
L-Threonine => 2-Oxobutanoate. L-Threonine <=> 2-Oxobutanoate + Ammonia (R00996, EC 4.3.1.19). Catalysed by threonine dehydratase: ilvA, H2O77_13915.
L-Threonine => L-2-Amino-3-oxobutanoic acid. L-Threonine + NAD+ <=> L-2-Amino-3-oxobutanoic acid + NADH + H+ (R01465, EC 1.1.1.103). Catalysed by threonine 3-dehydrogenase: tdh (H2O77_10515).
D-Serine <=> Pyruvate. D-Serine <=> Pyruvate + Ammonia (R00221, EC 4.3.1.18). Catalysed by D-serine dehydratase: H2O77_06035.
L-Serine => Phosphatidylserine. CDP-diacylglycerol + L-Serine <=> CMP + Phosphatidylserine (R01800, EC 2.7.8.8). Catalysed by CDP-diacylglycerol---serine O-phosphatidyltransferase: pssA (H2O77_16535).
L-Serine => L-Tryptophan. L-Serine + Indoleglycerol phosphate <=> L-Tryptophan + D-Glyceraldehyde 3-phosphate + H2O (R02722, EC 4.2.1.20). Catalysed by tryptophan synthase alpha chain: H2O77_05155; tryptophan synthase beta chain: trpB (H2O77_05150).
D-Glycerate <=> Hydroxypyruvate. D-Glycerate + NAD+ <=> Hydroxypyruvate + NADH + H+ (R01388, EC 1.1.1.29, 1.1.1.81). Catalysed by glycerate dehydrogenase: H2O77_08780; glyoxylate/hydroxypyruvate reductase: H2O77_07825, H2O77_14440.
D-Glycerate <=> Hydroxypyruvate. D-Glycerate + NADP+ <=> Hydroxypyruvate + NADPH + H+ (R01392, EC 1.1.1.79, 1.1.1.81). Catalysed by glyoxylate/hydroxypyruvate reductase: H2O77_07825, H2O77_14440.
D-Glycerate => 2-Phospho-D-glycerate. D-Glycerate + ATP <=> 2-Phospho-D-glycerate + ADP (R08572, EC 2.7.1.165). Catalysed by glycerate 2-kinase: H2O77_12090.
2-Phospho-D-glycerate <=> 3-Phospho-D-glycerate (R01518, EC 5.4.2.12). Catalysed by 2,3-bisphosphoglycerate-independent phosphoglycerate mutase: H2O77_00170.

Name of this pathway: Glycine, serine and threonine metabolism - Cobetia sp. 4B
KEGG pathway cobb00260
Class: Metabolism > Amino acid metabolism

Modules complete in this genome
Serine biosynthesis, glycerate-3P => serine (M00020)
Ectoine biosynthesis, aspartate => ectoine (M00033)
Threonine biosynthesis, aspartate => homoserine => threonine (M00018)
Betaine biosynthesis, choline => betaine (M00555)
Glycine cleavage system (M00621)
Betaine degradation, bacteria, betaine => pyruvate (M00975)
Ectoine degradation, ectoine => aspartate (M00919)
